AGORA2 Erysipelotrichaceae nov ERR1022369: Pyruvate metabolism
Organism: Erysipelotrichaceae nov ERR1022369
18 reactions and 42 genes.

1. aldehyde dehydrogenase (aminoacetaldehyde, nad[c]) (AACGLYDH), EC 1.2.1.3
   Aminoacetaldehyde + Water + Nicotinamide adenine dinucleotide <=> Glycine + 2 proton + Nicotinamide adenine dinucleotide - reduced  (cytosol)
   Genes: ERR1022369.contigs.RAST.CDS.3430

2. acetaldehyde dehydrogenase (acetylating) (ACALD), EC 1.2.1.10
   Acetaldehyde + Coenzyme A + Nicotinamide adenine dinucleotide <=> Acetyl-CoA + proton + Nicotinamide adenine dinucleotide - reduced  (cytosol)
   Genes: ERR1022369.contigs.RAST.CDS.2771

3. Acetyl-CoA:carbon-dioxide ligase (ADP-forming) (ACCOACL), EC 6.4.1.2
   Acetyl-CoA + Carboxybiotin-carboxyl-carrier protein => Holocarboxylase (biotin covalent bound to Lys residue of apoC) + Malonyl-CoA  (cytosol)
   Genes: ERR1022369.contigs.RAST.CDS.3349 and ERR1022369.contigs.RAST.CDS.3350

4. Pyruvate-flavodoxin oxidoreductase (EC 1.2.7.-) (POR4), EC 1.2.7.1
   Acetyl-CoA + Carbon dioxide + Reduced ferredoxin <=> Coenzyme A + Oxidized ferredoxin + proton + Pyruvate  (cytosol)
   Genes: ERR1022369.contigs.RAST.CDS.206

5. D-Lactate Dehydrogenase (LDH_D), EC 1.1.1.28
   D-lactate + Nicotinamide adenine dinucleotide <=> proton + Nicotinamide adenine dinucleotide - reduced + Pyruvate  (cytosol)
   Genes: ERR1022369.contigs.RAST.CDS.3765

6. pyruvate formate lyase (PFL), EC 2.3.1.54
   Coenzyme A + Pyruvate => Acetyl-CoA + Formate  (cytosol)
   Genes: (ERR1022369.contigs.RAST.CDS.3262 or ERR1022369.contigs.RAST.CDS.3557 or ERR1022369.contigs.RAST.CDS.1412 or ERR1022369.contigs.RAST.CDS.2944 or ERR1022369.contigs.RAST.CDS.750 or ERR1022369.contigs.RAST.CDS.163) or (ERR1022369.contigs.RAST.CDS.1411 or ERR1022369.contigs.RAST.CDS.3556 or ERR1022369.contigs.RAST.CDS.162 or ERR1022369.contigs.RAST.CDS.3261 or ERR1022369.contigs.RAST.CDS.749 or ERR1022369.contigs.RAST.CDS.2945)

7. phosphotransacetylase (PTAr), EC 2.3.1.8
   Acetyl-CoA + hydrogenphosphate <=> Acetyl phosphate + Coenzyme A  (cytosol)
   Genes: ERR1022369.contigs.RAST.CDS.1407 or ERR1022369.contigs.RAST.CDS.2245 or ERR1022369.contigs.RAST.CDS.1145

8. acetate kinase (ACKr), EC 2.7.2.1
   Acetate + ATP <=> Acetyl phosphate + ADP  (cytosol)
   Genes: ERR1022369.contigs.RAST.CDS.416

9. alcohol dehydrogenase (glycerol) (ALCD19), EC 1.1.1.1
   D-Glyceraldehyde + proton + Nicotinamide adenine dinucleotide - reduced <=> Glycerol + Nicotinamide adenine dinucleotide  (cytosol)
   Genes: ERR1022369.contigs.RAST.CDS.2771 or ERR1022369.contigs.RAST.CDS.2116 or ERR1022369.contigs.RAST.CDS.816 or ERR1022369.contigs.RAST.CDS.1679

10. alcohol dehydrogenase (butanol) (ALCD4), EC 1.1.1.-
   butanol + Nicotinamide adenine dinucleotide <=> Butanal + proton + Nicotinamide adenine dinucleotide - reduced  (cytosol)
   Genes: unknown gene and (ERR1022369.contigs.RAST.CDS.4561 or ERR1022369.contigs.RAST.CDS.1994 or ERR1022369.contigs.RAST.CDS.4093 or ERR1022369.contigs.RAST.CDS.686 or ERR1022369.contigs.RAST.CDS.1620 or ERR1022369.contigs.RAST.CDS.559)

11. Dihydroxyacetone phosphotransferase (DHAPT), EC 2.7.1.121
   glycerone + Phosphoenolpyruvate => Dihydroxyacetone phosphate + Pyruvate  (cytosol)
   Genes: (ERR1022369.contigs.RAST.CDS.2113 or ERR1022369.contigs.RAST.CDS.1017 or ERR1022369.contigs.RAST.CDS.3939) or (ERR1022369.contigs.RAST.CDS.2112 or ERR1022369.contigs.RAST.CDS.3938 or ERR1022369.contigs.RAST.CDS.1016)

12. D-Lactate dehydrogenase irreversible (D_LACD), EC 1.1.2.4, 1.1.2.5
   2 Ferricytochrome c + D-lactate => 2 Ferrocytochrome C + 2 proton + Pyruvate  (cytosol)
   Genes: ERR1022369.contigs.RAST.CDS.3765

13. D-lactate dehydrogenase (LDH_D2), EC 1.1.2.4
   D-lactate + Ubiquinone-8 => Pyruvate + Ubiquinol-8  (cytosol)
   Genes: ERR1022369.contigs.RAST.CDS.3765

14. Lactoylglutathione Lyase (LGTHL), EC 4.4.1.5
   Reduced glutathione + methylglyoxal => (R)-S-lactoylglutathionate(1-)  (cytosol)
   Genes: ERR1022369.contigs.RAST.CDS.1888

15. L-Lactate dehydrogenase, irreversible (L_LACD)
   2 Ferricytochrome c + L-lactate => 2 Ferrocytochrome C + 2 proton + Pyruvate  (cytosol)
   Genes: ERR1022369.contigs.RAST.CDS.1707 or ERR1022369.contigs.RAST.CDS.2566 or ERR1022369.contigs.RAST.CDS.1708

16. L-Lactate dehydrogenase (ubiquinone) (L_LACD2), EC 1.1.2.3
   L-lactate + Ubiquinone-8 => Pyruvate + Ubiquinol-8  (cytosol)
   Genes: ERR1022369.contigs.RAST.CDS.2566 or ERR1022369.contigs.RAST.CDS.1708 or ERR1022369.contigs.RAST.CDS.1707

17. L-Lactate dehydrogenase (menaquinone) (L_LACD3), EC 1.1.2.3
   L-lactate + Menaquinone 8 => Menaquinol 8 + Pyruvate  (cytosol)
   Genes: ERR1022369.contigs.RAST.CDS.1707 or ERR1022369.contigs.RAST.CDS.2566 or ERR1022369.contigs.RAST.CDS.1708

18. Malic Enzyme (NADP) (ME2), EC 1.1.1.40
   L-malate + Nicotinamide adenine dinucleotide phosphate => Carbon dioxide + Nicotinamide adenine dinucleotide phosphate - reduced + Pyruvate  (cytosol)
   Genes: ERR1022369.contigs.RAST.CDS.892

Genes: ERR1022369.contigs.RAST.CDS.3430, ERR1022369.contigs.RAST.CDS.2771, ERR1022369.contigs.RAST.CDS.3349, ERR1022369.contigs.RAST.CDS.3350, ERR1022369.contigs.RAST.CDS.416, ERR1022369.contigs.RAST.CDS.2116, ERR1022369.contigs.RAST.CDS.816, ERR1022369.contigs.RAST.CDS.1679, ERR1022369.contigs.RAST.CDS.4561, ERR1022369.contigs.RAST.CDS.1994, ERR1022369.contigs.RAST.CDS.4093, ERR1022369.contigs.RAST.CDS.686, ERR1022369.contigs.RAST.CDS.1620, ERR1022369.contigs.RAST.CDS.559, ERR1022369.contigs.RAST.CDS.2113, ERR1022369.contigs.RAST.CDS.1017, ERR1022369.contigs.RAST.CDS.3939, ERR1022369.contigs.RAST.CDS.2112, ERR1022369.contigs.RAST.CDS.3938, ERR1022369.contigs.RAST.CDS.1016, ERR1022369.contigs.RAST.CDS.3765, ERR1022369.contigs.RAST.CDS.1888, ERR1022369.contigs.RAST.CDS.1707, ERR1022369.contigs.RAST.CDS.2566, ERR1022369.contigs.RAST.CDS.1708, ERR1022369.contigs.RAST.CDS.892, ERR1022369.contigs.RAST.CDS.3262, ERR1022369.contigs.RAST.CDS.3557, ERR1022369.contigs.RAST.CDS.1412, ERR1022369.contigs.RAST.CDS.2944, ERR1022369.contigs.RAST.CDS.750, ERR1022369.contigs.RAST.CDS.163, ERR1022369.contigs.RAST.CDS.1411, ERR1022369.contigs.RAST.CDS.3556, ERR1022369.contigs.RAST.CDS.162, ERR1022369.contigs.RAST.CDS.3261, ERR1022369.contigs.RAST.CDS.749, ERR1022369.contigs.RAST.CDS.2945, ERR1022369.contigs.RAST.CDS.206, ERR1022369.contigs.RAST.CDS.1407, ERR1022369.contigs.RAST.CDS.2245, ERR1022369.contigs.RAST.CDS.1145